AGORA2 Escherichia coli KTE41: Transport, periplasmatic (part 2 of 6)
Organism: Escherichia coli KTE41
1144 reactions.

177. 2-Oxoglutarate diffusion extracellular to periplasm (AKGtex)
   2-Oxoglutarate [extracellular space] ⇌ 2-Oxoglutarate [periplasm]

178. 2-oxoglutarate reversible transport via symport, periplasmatic (AKGt2rpp)
   2-Oxoglutarate [periplasm] + H+ [periplasm] ⇌ 2-Oxoglutarate [cytosol] + H+ [cytosol]

179. L-alanyl-L-aspartate diffusion extracellular to periplasm (ALAASPtex)
   L-alanyl-L-aspartate [extracellular space] ⇌ L-alanyl-L-aspartate [periplasm]

180. L-alanyl-L-aspartate transport via ABC system, periplasmatic (ALAASPabcpp)
   L-alanyl-L-aspartate [periplasm] + ATP [cytosol] + H2O [cytosol] → ADP [cytosol] + L-alanyl-L-aspartate [cytosol] + H+ [cytosol] + phosphate [cytosol]

181. L-alanyl-L-glutamine diffusion extracellular to periplasm (ALAGLNtex)
   L-alanyl-L-glutamine [extracellular space] ⇌ L-alanyl-L-glutamine [periplasm]

182. L-alanyl-L-glutamine transport via ABC system, periplasmatic (ALAGLNabcpp)
   L-alanyl-L-glutamine [periplasm] + ATP [cytosol] + H2O [cytosol] → ADP [cytosol] + L-alanyl-L-glutamine [cytosol] + H+ [cytosol] + phosphate [cytosol]

183. L-alanyl-L-glutamate diffusion extracellular to periplasm (ALAGLUtex)
   L-alanyl-L-glutamate [extracellular space] ⇌ L-alanyl-L-glutamate [periplasm]

184. L-alanyl-L-glutamate transport via ABC system, periplasmatic (ALAGLUabcpp)
   L-alanyl-L-glutamate [periplasm] + ATP [cytosol] + H2O [cytosol] → ADP [cytosol] + L-alanyl-L-glutamate [cytosol] + H+ [cytosol] + phosphate [cytosol]

185. L-alanylglycine diffusion extracellular to periplasm (ALAGLYtex)
   L-alanylglycine [extracellular space] ⇌ L-alanylglycine [periplasm]

186. L-alanylglycine transport via ABC system, periplasmatic (ALAGLYabcpp)
   L-alanylglycine [periplasm] + ATP [cytosol] + H2O [cytosol] → ADP [cytosol] + L-alanylglycine [cytosol] + H+ [cytosol] + phosphate [cytosol]

187. L-alanyl-L-histidine diffusion extracellular to periplasm (ALAHIStex)
   L-alanyl-L-histidine [extracellular space] ⇌ L-alanyl-L-histidine [periplasm]

188. L-alanyl-L-histidine transport via ABC system, periplasmatic (ALAHISabcpp)
   L-alanyl-L-histidine [periplasm] + ATP [cytosol] + H2O [cytosol] → ADP [cytosol] + L-alanyl-L-histidine [cytosol] + H+ [cytosol] + phosphate [cytosol]

189. L-alanyl-L-leucine diffusion extracellular to periplasm (ALALEUtex)
   L-alanyl-L-leucine [extracellular space] ⇌ L-alanyl-L-leucine [periplasm]

190. L-alanyl-L-leucine transport via ABC system, periplasmatic (ALALEUabcpp)
   L-alanyl-L-leucine [periplasm] + ATP [cytosol] + H2O [cytosol] → ADP [cytosol] + L-alanyl-L-leucine [cytosol] + H+ [cytosol] + phosphate [cytosol]

191. L-alanyl-L-threonine diffusion extracellular to periplasm (ALATHRtex)
   L-alanyl-L-threonine [extracellular space] ⇌ L-alanyl-L-threonine [periplasm]

192. L-alanyl-L-threonine transport via ABC system, periplasmatic (ALATHRabcpp)
   L-alanyl-L-threonine [periplasm] + ATP [cytosol] + H2O [cytosol] → ADP [cytosol] + L-alanyl-L-threonine [cytosol] + H+ [cytosol] + phosphate [cytosol]

193. D-alanine diffusion extracellular to periplasm (ALA_Dtex)
   D-alanine [extracellular space] ⇌ D-alanine [periplasm]

194. D-Alanine Transport via Proton Symport, periplasmatic (DALAt2rpp)
   D-alanine [periplasm] + H+ [periplasm] ⇌ D-alanine [cytosol] + H+ [cytosol]

195. L-alanine diffusion extracellular to periplasm (ALA_Ltex)
   L-alanine [extracellular space] ⇌ L-alanine [periplasm]

196. Transport of Alanine via Pat4, periplasmatic (ALAPAT4tepp)
   L-alanine [periplasm] ⇌ L-alanine [cytosol]

197. L-alanine transport in via proton symport, periplasmatic (ALAt2pp)
   L-alanine [periplasm] + H+ [periplasm] → L-alanine [cytosol] + H+ [cytosol]

198. Allantoin diffusion extracellular to periplasm (ALLTNtex)
   Allantoin [extracellular space] ⇌ Allantoin [periplasm]

199. Allatoin transport in via proton symport, periplasmatic (ALLTNt2rpp)
   Allantoin [periplasm] + H+ [periplasm] ⇌ Allantoin [cytosol] + H+ [cytosol]

200. 4-Hydroxyalprazolam Glucuronide diffusion extracellular to periplasm (ALPZ_4OH_GLCtex)
   4-Hydroxyalprazolam Glucuronide [extracellular space] ⇌ 4-Hydroxyalprazolam Glucuronide [periplasm]

201. Glucuronate transport in via proton symport 4-Hydroxyalprazolam Glucuronide, periplasmatic (ALPZ_4OH_GLCt2pp)
   4-Hydroxyalprazolam Glucuronide [periplasm] + H+ [periplasm] → 4-Hydroxyalprazolam Glucuronide [cytosol] + H+ [cytosol]

202. beta-glucuronidase reaction product export 4-Hydroxyalprazolam, periplasmatic (ALPZ_4OHtepp)
   4-Hydroxyalprazolam [cytosol] → 4-Hydroxyalprazolam [periplasm]

203. 4-Hydroxyalprazolam diffusion extracellular to periplasm (ALPZ_4OHtex)
   4-Hydroxyalprazolam [extracellular space] ⇌ 4-Hydroxyalprazolam [periplasm]

204. Alpha-Hydroxyalprazolam Glucuronide diffusion extracellular to periplasm (ALPZ_AOH_GLCtex)
   Alpha-Hydroxyalprazolam Glucuronide [extracellular space] ⇌ Alpha-Hydroxyalprazolam Glucuronide [periplasm]

205. Glucuronate transport in via proton symport Alpha-Hydroxyalprazolam Glucuronide, periplasmatic (ALPZ_AOH_GLCt2pp)
   Alpha-Hydroxyalprazolam Glucuronide [periplasm] + H+ [periplasm] → Alpha-Hydroxyalprazolam Glucuronide [cytosol] + H+ [cytosol]

206. beta-glucuronidase reaction product export Alpha-Hydroxyalprazolam, periplasmatic (ALPZ_AOHtepp)
   Alpha-Hydroxyalprazolam [cytosol] → Alpha-Hydroxyalprazolam [periplasm]

207. Alpha-Hydroxyalprazolam diffusion extracellular to periplasm (ALPZ_AOHtex)
   Alpha-Hydroxyalprazolam [extracellular space] ⇌ Alpha-Hydroxyalprazolam [periplasm]

208. Desmethylalfentanil Glucuronide (AM14 Glucuronide) diffusion extracellular to periplasm (AM14_GLCtex)
   Desmethylalfentanil Glucuronide (AM14 Glucuronide) [extracellular space] ⇌ Desmethylalfentanil Glucuronide (AM14 Glucuronide) [periplasm]

209. Glucuronate transport in via proton symport Desmethylalfentanil Glucuronide (AM14 Glucuronide), periplasmatic (AM14_GLCt2pp)
   Desmethylalfentanil Glucuronide (AM14 Glucuronide) [periplasm] + H+ [periplasm] → Desmethylalfentanil Glucuronide (AM14 Glucuronide) [cytosol] + H+ [cytosol]

210. beta-glucuronidase reaction product export Desmethylalfentanil (AM14), periplasmatic (AM14tepp)
   Desmethylalfentanil (AM14) [cytosol] → Desmethylalfentanil (AM14) [periplasm]

211. Desmethylalfentanil (AM14) diffusion extracellular to periplasm (AM14tex)
   Desmethylalfentanil (AM14) [extracellular space] ⇌ Desmethylalfentanil (AM14) [periplasm]

212. beta-glucuronidase reaction product export AM1c (cyclosporine), periplasmatic (AM1CCStepp)
   AM1c (cyclosporine) [cytosol] → AM1c (cyclosporine) [periplasm]

213. AM1c (cyclosporine) diffusion extracellular to periplasm (AM1CCStex)
   AM1c (cyclosporine) [extracellular space] ⇌ AM1c (cyclosporine) [periplasm]

214. AM1c-glucuronide (cyclosporine) diffusion extracellular to periplasm (AM1CGLCtex)
   AM1c-glucuronide (cyclosporine) [extracellular space] ⇌ AM1c-glucuronide (cyclosporine) [periplasm]

215. Glucuronate transport in via proton symport AM1c-glucuronide (cyclosporine), periplasmatic (AM1CGLCt2pp)
   AM1c-glucuronide (cyclosporine) [periplasm] + H+ [periplasm] → AM1c-glucuronide (cyclosporine) [cytosol] + H+ [cytosol]

216. N-(4-Hydroxyphenyl)Propanamide Glucuronide (AM5 Glucuronide) diffusion extracellular to periplasm (AM5_GLCtex)
   N-(4-Hydroxyphenyl)Propanamide Glucuronide (AM5 Glucuronide) [extracellular space] ⇌ N-(4-Hydroxyphenyl)Propanamide Glucuronide (AM5 Glucuronide) [periplasm]

217. Glucuronate transport in via proton symport N-(4-Hydroxyphenyl)Propanamide Glucuronide (AM5 Glucuronide), periplasmatic (AM5_GLCt2pp)
   N-(4-Hydroxyphenyl)Propanamide Glucuronide (AM5 Glucuronide) [periplasm] + H+ [periplasm] → N-(4-Hydroxyphenyl)Propanamide Glucuronide (AM5 Glucuronide) [cytosol] + H+ [cytosol]

218. beta-glucuronidase reaction product export N-(4-Hydroxyphenyl)Propanamide (AM5), periplasmatic (AM5tepp)
   N-(4-Hydroxyphenyl)Propanamide (AM5) [cytosol] → N-(4-Hydroxyphenyl)Propanamide (AM5) [periplasm]

219. N-(4-Hydroxyphenyl)Propanamide (AM5) diffusion extracellular to periplasm (AM5tex)
   N-(4-Hydroxyphenyl)Propanamide (AM5) [extracellular space] ⇌ N-(4-Hydroxyphenyl)Propanamide (AM5) [periplasm]

220. Desmethylnoralfentanil Glucuronide (AM6 Glucuronide) diffusion extracellular to periplasm (AM6_GLCtex)
   Desmethylnoralfentanil Glucuronide (AM6 Glucuronide) [extracellular space] ⇌ Desmethylnoralfentanil Glucuronide (AM6 Glucuronide) [periplasm]

221. Glucuronate transport in via proton symport Desmethylnoralfentanil Glucuronide (AM6 Glucuronide), periplasmatic (AM6_GLCt2pp)
   Desmethylnoralfentanil Glucuronide (AM6 Glucuronide) [periplasm] + H+ [periplasm] → Desmethylnoralfentanil Glucuronide (AM6 Glucuronide) [cytosol] + H+ [cytosol]

222. beta-glucuronidase reaction product export Desmethylnoralfentanil (AM6), periplasmatic (AM6tepp)
   Desmethylnoralfentanil (AM6) [cytosol] → Desmethylnoralfentanil (AM6) [periplasm]

223. Desmethylnoralfentanil (AM6) diffusion extracellular to periplasm (AM6tex)
   Desmethylnoralfentanil (AM6) [extracellular space] ⇌ Desmethylnoralfentanil (AM6) [periplasm]

224. Carboxylamiodarone Glucuronide (M19) diffusion extracellular to periplasm (AMIO_C_GLCtex)
   Carboxylamiodarone Glucuronide (M19) [extracellular space] ⇌ Carboxylamiodarone Glucuronide (M19) [periplasm]

225. Glucuronate transport in via proton symport Carboxylamiodarone Glucuronide (M19), periplasmatic (AMIO_C_GLCt2pp)
   Carboxylamiodarone Glucuronide (M19) [periplasm] + H+ [periplasm] → Carboxylamiodarone Glucuronide (M19) [cytosol] + H+ [cytosol]

226. beta-glucuronidase reaction product export Carboxylamiodarone (M12), periplasmatic (AMIO_Ctepp)
   Carboxylamiodarone (M12) [cytosol] → Carboxylamiodarone (M12) [periplasm]

227. Carboxylamiodarone (M12) diffusion extracellular to periplasm (AMIO_Ctex)
   Carboxylamiodarone (M12) [extracellular space] ⇌ Carboxylamiodarone (M12) [periplasm]

228. Amiodarone Glucuronide (M16) diffusion extracellular to periplasm (AMIO_GLCtex)
   Amiodarone Glucuronide (M16) [extracellular space] ⇌ Amiodarone Glucuronide (M16) [periplasm]

229. Glucuronate transport in via proton symport Amiodarone Glucuronide (M16), periplasmatic (AMIO_GLCt2pp)
   Amiodarone Glucuronide (M16) [periplasm] + H+ [periplasm] → Amiodarone Glucuronide (M16) [cytosol] + H+ [cytosol]

230. beta-glucuronidase reaction product export Amiodarone, periplasmatic (AMIOtepp)
   Amiodarone [cytosol] → Amiodarone [periplasm]

231. Amiodarone diffusion extracellular to periplasm (AMIOtex)
   Amiodarone [extracellular space] ⇌ Amiodarone [periplasm]

232. Amantadine M6 Glucuronide diffusion extracellular to periplasm (AMNTD_M6_GLCtex)
   Amantadine M6 Glucuronide [extracellular space] ⇌ Amantadine M6 Glucuronide [periplasm]

233. Glucuronate transport in via proton symport Amantadine M6 Glucuronide, periplasmatic (AMNTD_M6_GLCt2pp)
   Amantadine M6 Glucuronide [periplasm] + H+ [periplasm] → Amantadine M6 Glucuronide [cytosol] + H+ [cytosol]

234. beta-glucuronidase reaction product export Oxidation Product Of M3 M6, periplasmatic (AMNTD_M6tepp)
   Oxidation Product Of M3 M6 [cytosol] → Oxidation Product Of M3 M6 [periplasm]

235. Oxidation Product Of M3 M6 diffusion extracellular to periplasm (AMNTD_M6tex)
   Oxidation Product Of M3 M6 [extracellular space] ⇌ Oxidation Product Of M3 M6 [periplasm]

236. 4-Aminobenzoylglycine Glucuronide diffusion extracellular to periplasm (AMN_B_GLY_GLCtex)
   4-Aminobenzoylglycine Glucuronide [extracellular space] ⇌ 4-Aminobenzoylglycine Glucuronide [periplasm]

237. Glucuronate transport in via proton symport 4-Aminobenzoylglycine Glucuronide, periplasmatic (AMN_B_GLY_GLCt2pp)
   4-Aminobenzoylglycine Glucuronide [periplasm] + H+ [periplasm] → 4-Aminobenzoylglycine Glucuronide [cytosol] + H+ [cytosol]

238. beta-glucuronidase reaction product export 4-Aminobenzoylglycine, periplasmatic (AMN_B_GLYtepp)
   4-Aminobenzoylglycine [cytosol] → 4-Aminobenzoylglycine [periplasm]

239. 4-Aminobenzoylglycine diffusion extracellular to periplasm (AMN_B_GLYtex)
   4-Aminobenzoylglycine [extracellular space] ⇌ 4-Aminobenzoylglycine [periplasm]

240. 7-Amino Nitrozepam diffusion extracellular to periplasm (ANZPtex)
   7-Amino Nitrozepam [extracellular space] ⇌ 7-Amino Nitrozepam [periplasm]

241. L-arabinose diffusion extracellular to periplasm (ARAB_Ltex)
   L-arabinose [extracellular space] ⇌ L-arabinose [periplasm]

242. L-arabinose transport via ABC system, periplasmatic (ARBabcpp), EC 3.6.3.17
   L-arabinose [periplasm] + ATP [cytosol] + H2O [cytosol] → ADP [cytosol] + L-arabinose [cytosol] + H+ [cytosol] + phosphate [cytosol]

243. Arbutin diffusion extracellular to periplasm (ARBTtex)
   Arbutin [extracellular space] ⇌ Arbutin [periplasm]

244. arbutin transport via PEP:Pyr PTS, periplasmatic (ARBTptspp)
   Arbutin [periplasm] + Phosphoenolpyruvate [cytosol] → Arbutin 6-phosphate [cytosol] + Pyruvate [cytosol]

245. L-arginine diffusion extracellular to periplasm (ARG_Ltex)
   L-arginine [extracellular space] ⇌ L-arginine [periplasm]

246. Y+Lat2 Utilized Transport, periplasmatic (r1667pp)
   L-arginine [periplasm] + Ornithine [cytosol] ⇌ L-arginine [cytosol] + Ornithine [periplasm]

247. ornithine transport via ABC system, periplasmatic (ORNabcpp), EC 3.6.3.21
   ATP [cytosol] + H2O [cytosol] + Ornithine [periplasm] → ADP [cytosol] + H+ [cytosol] + Ornithine [cytosol] + phosphate [cytosol]

248. Ornithine diffusion extracellular to periplasm (ORNtex)
   Ornithine [extracellular space] ⇌ Ornithine [periplasm]

249. L-asparagine diffusion extracellular to periplasm (ASN_Ltex)
   L-asparagine [extracellular space] ⇌ L-asparagine [periplasm]

250. L-asparagine reversible transport via proton symport, periplasmatic (ASNt2rpp)
   L-asparagine [periplasm] + H+ [periplasm] ⇌ L-asparagine [cytosol] + H+ [cytosol]

251. arsenite diffusion extracellular to periplasm (ASO3tex)
   arsenite [extracellular space] ⇌ arsenite [periplasm]

252. arsenite transport via diffusion, periplasmatic (ASO3tpp)
   arsenite [periplasm] ⇌ arsenite [cytosol]

253. arsenate diffusion extracellular to periplasm (ASO4tex)
   arsenate [extracellular space] ⇌ arsenate [periplasm]

254. Arsenate transport via permease, periplasmatic (ASO4tpp)
   arsenate [periplasm] ⇌ arsenate [cytosol]

255. L-aspartate diffusion extracellular to periplasm (ASP_Ltex)
   L-aspartate [extracellular space] ⇌ L-aspartate [periplasm]

256. L-aspartate transport via ABC system, periplasmatic (ASPabcpp), EC 3.6.3.21
   L-aspartate [periplasm] + ATP [cytosol] + H2O [cytosol] → ADP [cytosol] + L-aspartate [cytosol] + H+ [cytosol] + phosphate [cytosol]

257. Aspartate transport via proton symport (2 H) irreversible, periplasmatic (ASPt2_2ipp)
   L-aspartate [periplasm] + 2 H+ [periplasm] → L-aspartate [cytosol] + 2 H+ [cytosol]

258. L-asparate transport via proton symport (3 H), periplasmatic (ASPt2_3pp)
   L-aspartate [periplasm] + 3 H+ [periplasm] → L-aspartate [cytosol] + 3 H+ [cytosol]

259. beta-glucuronidase reaction product export atorvastatin-acid, periplasmatic (ATVACIDtepp)
   atorvastatin-acid [cytosol] → atorvastatin-acid [periplasm]

260. atorvastatin-acid diffusion extracellular to periplasm (ATVACIDtex)
   atorvastatin-acid [extracellular space] ⇌ atorvastatin-acid [periplasm]

261. atorvastatin-acyl-glucuronide / G2 diffusion extracellular to periplasm (ATVACYLGLUCtex)
   atorvastatin-acyl-glucuronide / G2 [extracellular space] ⇌ atorvastatin-acyl-glucuronide / G2 [periplasm]

262. Glucuronate transport in via proton symport atorvastatin-acyl-glucuronide / G2, periplasmatic (ATVACYLGLUCt2pp)
   atorvastatin-acyl-glucuronide / G2 [periplasm] + H+ [periplasm] → atorvastatin-acyl-glucuronide / G2 [cytosol] + H+ [cytosol]

263. atorvastatin-ether-glucuronide -G1 diffusion extracellular to periplasm (ATVETHGLUCtex)
   atorvastatin-ether-glucuronide -G1 [extracellular space] ⇌ atorvastatin-ether-glucuronide -G1 [periplasm]

264. Glucuronate transport in via proton symport atorvastatin-ether-glucuronide -G1, periplasmatic (ATVETHGLUCt2pp)
   atorvastatin-ether-glucuronide -G1 [periplasm] + H+ [periplasm] → atorvastatin-ether-glucuronide -G1 [cytosol] + H+ [cytosol]

265. atorvastatin-lactone-ether-glucuronide / G3 diffusion extracellular to periplasm (ATVLACGLUCtex)
   atorvastatin-lactone-ether-glucuronide / G3 [extracellular space] ⇌ atorvastatin-lactone-ether-glucuronide / G3 [periplasm]

266. Glucuronate transport in via proton symport atorvastatin-lactone-ether-glucuronide / G3, periplasmatic (ATVLACGLUCt2pp)
   atorvastatin-lactone-ether-glucuronide / G3 [periplasm] + H+ [periplasm] → atorvastatin-lactone-ether-glucuronide / G3 [cytosol] + H+ [cytosol]

267. beta-glucuronidase reaction product export atorvastatin-lactone, periplasmatic (ATVLACtepp)
   atorvastatin-lactone [cytosol] → atorvastatin-lactone [periplasm]

268. atorvastatin-lactone diffusion extracellular to periplasm (ATVLACtex)
   atorvastatin-lactone [extracellular space] ⇌ atorvastatin-lactone [periplasm]

269. Bis-(P-Hydroxy-Phenyl)-Pyridyl-2-Methane Glucuronide diffusion extracellular to periplasm (BHPM_GLCtex)
   Bis-(P-Hydroxy-Phenyl)-Pyridyl-2-Methane Glucuronide [extracellular space] ⇌ Bis-(P-Hydroxy-Phenyl)-Pyridyl-2-Methane Glucuronide [periplasm]

270. Glucuronate transport in via proton symport Bis-(P-Hydroxy-Phenyl)-Pyridyl-2-Methane Glucuronide, periplasmatic (BHPM_GLCt2pp)
   Bis-(P-Hydroxy-Phenyl)-Pyridyl-2-Methane Glucuronide [periplasm] + H+ [periplasm] → Bis-(P-Hydroxy-Phenyl)-Pyridyl-2-Methane Glucuronide [cytosol] + H+ [cytosol]

271. beta-glucuronidase reaction product export (Bis-(P-Hydroxyphenyl)-Pyridyl-2-Methane, periplasmatic (BHPMtepp)
   (Bis-(P-Hydroxyphenyl)-Pyridyl-2-Methane [cytosol] → (Bis-(P-Hydroxyphenyl)-Pyridyl-2-Methane [periplasm]

272. (Bis-(P-Hydroxyphenyl)-Pyridyl-2-Methane diffusion extracellular to periplasm (BHPMtex)
   (Bis-(P-Hydroxyphenyl)-Pyridyl-2-Methane [extracellular space] ⇌ (Bis-(P-Hydroxyphenyl)-Pyridyl-2-Methane [periplasm]

273. beta-glucuronidase reaction product export BILR 355, periplasmatic (BILR_355tepp)
   BILR 355 [cytosol] → BILR 355 [periplasm]

274. BILR 355 diffusion extracellular to periplasm (BILR_355tex)
   BILR 355 [extracellular space] ⇌ BILR 355 [periplasm]

275. BILR M10 diffusion extracellular to periplasm (BILR_M10tex)
   BILR M10 [extracellular space] ⇌ BILR M10 [periplasm]

276. Glucuronate transport in via proton symport BILR M10, periplasmatic (BILR_M10t2pp)
   BILR M10 [periplasm] + H+ [periplasm] → BILR M10 [cytosol] + H+ [cytosol]

277. BILR M12 diffusion extracellular to periplasm (BILR_M12tex)
   BILR M12 [extracellular space] ⇌ BILR M12 [periplasm]

278. Glucuronate transport in via proton symport BILR M12, periplasmatic (BILR_M12t2pp)
   BILR M12 [periplasm] + H+ [periplasm] → BILR M12 [cytosol] + H+ [cytosol]

279. beta-glucuronidase reaction product export BILR M14, periplasmatic (BILR_M14tepp)
   BILR M14 [cytosol] → BILR M14 [periplasm]

280. BILR M14 diffusion extracellular to periplasm (BILR_M14tex)
   BILR M14 [extracellular space] ⇌ BILR M14 [periplasm]

281. BILR M15 diffusion extracellular to periplasm (BILR_M15tex)
   BILR M15 [extracellular space] ⇌ BILR M15 [periplasm]

282. Glucuronate transport in via proton symport BILR M15, periplasmatic (BILR_M15t2pp)
   BILR M15 [periplasm] + H+ [periplasm] → BILR M15 [cytosol] + H+ [cytosol]

283. BILR M16 diffusion extracellular to periplasm (BILR_M16tex)
   BILR M16 [extracellular space] ⇌ BILR M16 [periplasm]

284. Glucuronate transport in via proton symport BILR M16, periplasmatic (BILR_M16t2pp)
   BILR M16 [periplasm] + H+ [periplasm] → BILR M16 [cytosol] + H+ [cytosol]

285. beta-glucuronidase reaction product export BILR M7, periplasmatic (BILR_M7tepp)
   BILR M7 [cytosol] → BILR M7 [periplasm]

286. BILR M7 diffusion extracellular to periplasm (BILR_M7tex)
   BILR M7 [extracellular space] ⇌ BILR M7 [periplasm]

287. Bosentan Glucuronide diffusion extracellular to periplasm (BSN_GLCtex)
   Bosentan Glucuronide [extracellular space] ⇌ Bosentan Glucuronide [periplasm]

288. Glucuronate transport in via proton symport Bosentan Glucuronide, periplasmatic (BSN_GLCt2pp)
   Bosentan Glucuronide [periplasm] + H+ [periplasm] → Bosentan Glucuronide [cytosol] + H+ [cytosol]

289. beta-glucuronidase reaction product export Bosentan, periplasmatic (BSNtepp)
   Bosentan [cytosol] → Bosentan [periplasm]

290. Bosentan diffusion extracellular to periplasm (BSNtex)
   Bosentan [extracellular space] ⇌ Bosentan [periplasm]

291. Biotin diffusion extracellular to periplasm (BTNtex)
   Biotin [extracellular space] ⇌ Biotin [periplasm]

292. Biotin uptake via permease (reversible), periplasmatic (BTNT5rpp)
   Biotin [periplasm] ⇌ Biotin [cytosol]

293. butanesulfonate diffusion extracellular to periplasm (BUTSO3tex)
   butanesulfonate [extracellular space] ⇌ butanesulfonate [periplasm]

294. butanesulfonate transport via ABC system, periplasmatic (BUTSO3abcpp)
   ATP [cytosol] + butanesulfonate [periplasm] + H2O [cytosol] → ADP [cytosol] + butanesulfonate [cytosol] + H+ [cytosol] + phosphate [cytosol]

295. butyrate diffusion extracellular to periplasm (BUTtex)
   Butyrate [extracellular space] ⇌ Butyrate [periplasm]

296. Butyrate Transport via Proton Symport, Reversible, periplasmatic (BUTt2rpp)
   Butyrate [periplasm] + H+ [periplasm] ⇌ Butyrate [cytosol] + H+ [cytosol]

297. Benzamide transport via proton symport, periplasm (BZAMt2rpp)
   Benzamide [periplasm] + H+ [periplasm] ⇌ Benzamide [cytosol] + H+ [cytosol]

298. Benzoic Acid Glucuronide diffusion extracellular to periplasm (BZ_GLCtex)
   Benzoic Acid Glucuronide [extracellular space] ⇌ Benzoic Acid Glucuronide [periplasm]

299. Glucuronate transport in via proton symport Benzoic Acid Glucuronide, periplasmatic (BZ_GLCt2pp)
   Benzoic Acid Glucuronide [periplasm] + H+ [periplasm] → Benzoic Acid Glucuronide [cytosol] + H+ [cytosol]

300. beta-glucuronidase reaction product export Benzoate, periplasmatic (BZtepp)
   benzoate [cytosol] → benzoate [periplasm]

301. benzoate diffusion extracellular to periplasm (BZtex)
   benzoate [extracellular space] ⇌ benzoate [periplasm]

302. chenodeoxycholate diffusion extracellular to periplasm (C02528tex)
   chenodeoxycholate [extracellular space] ⇌ chenodeoxycholate [periplasm]

303. Bile acid transport, chenodeoxycholate, periplasmatic (BIACt2pp)
   chenodeoxycholate [periplasm] + H+ [periplasm] ⇌ chenodeoxycholate [cytosol] + H+ [cytosol]

304. calcium(2+) diffusion extracellular to periplasm (CA2tex), EC 3.6.3.8
   calcium(2+) [extracellular space] ⇌ calcium(2+) [periplasm]

305. Calcium transport via proton antiport, irreversible, periplasmatic (CAt4ipp)
   calcium(2+) [periplasm] + H+ [cytosol] → calcium(2+) [cytosol] + H+ [periplasm]

306. S-carboxy ibuprofen glucuronide diffusion extracellular to periplasm (CARIBUPGLU_Stex)
   S-carboxy ibuprofen glucuronide [extracellular space] ⇌ S-carboxy ibuprofen glucuronide [periplasm]

307. Glucuronate transport in via proton symport (in),S-carboxy ibuprofen glucuronide, periplasmatic (CARIBUPGLU_St2pp)
   S-carboxy ibuprofen glucuronide [periplasm] + H+ [periplasm] → S-carboxy ibuprofen glucuronide [cytosol] + H+ [cytosol]

308. beta-glucuronidase reaction product export,S-carboxy ibuprofen, periplasmatic (CARIBUP_Stepp)
   S-carboxy ibuprofen [cytosol] → S-carboxy ibuprofen [periplasm]

309. S-carboxy ibuprofen diffusion extracellular to periplasm (CARIBUP_Stex)
   S-carboxy ibuprofen [extracellular space] ⇌ S-carboxy ibuprofen [periplasm]

310. Cob(I)alamin diffusion extracellular to periplasm (CBL1tex)
   Cob(I)alamin [extracellular space] ⇌ Cob(I)alamin [periplasm]

311. Cob(1)alamin transport via ABC system, periplasmatic (CBL1abcpp), EC 3.6.3.33
   ATP [cytosol] + Cob(I)alamin [periplasm] + H2O [cytosol] → ADP [cytosol] + Cob(I)alamin [cytosol] + H+ [cytosol] + phosphate [cytosol]

312. Cobalamin secretion, periplasmatic (CBl1tepp)
   Cob(I)alamin [cytosol] → Cob(I)alamin [periplasm]

313. Cob(II)alamin diffusion extracellular to periplasm (CBL2tex)
   Cob(II)alamin [extracellular space] ⇌ Cob(II)alamin [periplasm]

314. Cob(II)alamin transport via ABC system, periplasmatic (CBL2abcpp)
   ATP [cytosol] + Cob(II)alamin [periplasm] + H2O [cytosol] → ADP [cytosol] + Cob(II)alamin [cytosol] + H+ [cytosol] + phosphate [cytosol]

315. Carbamazepine Glucuronide diffusion extracellular to periplasm (CBZ_GLCtex)
   Carbamazepine Glucuronide [extracellular space] ⇌ Carbamazepine Glucuronide [periplasm]

316. Glucuronate transport in via proton symport Carbamazepine Glucuronide, periplasmatic (CBZ_GLCt2pp)
   Carbamazepine Glucuronide [periplasm] + H+ [periplasm] → Carbamazepine Glucuronide [cytosol] + H+ [cytosol]

317. beta-glucuronidase reaction product export Carbamazepine, periplasmatic (CBZtepp)
   Carbamazepine [cytosol] → Carbamazepine [periplasm]

318. Carbamazepine diffusion extracellular to periplasm (CBZtex)
   Carbamazepine [extracellular space] ⇌ Carbamazepine [periplasm]

319. cadmium transport out via ABC system, periplasmatic (CD2abc1pp)
   ATP [cytosol] + Cadmium [cytosol] + H2O [cytosol] → ADP [cytosol] + Cadmium [periplasm] + H+ [cytosol] + phosphate [cytosol]

320. Cadmium diffusion extracellular to periplasm (CD2tex)
   Cadmium [extracellular space] ⇌ Cadmium [periplasm]

321. CD6168 Glucuronide diffusion extracellular to periplasm (CD6168_GLCtex)
   CD6168 Glucuronide [extracellular space] ⇌ CD6168 Glucuronide [periplasm]

322. Glucuronate transport in via proton symport CD6168 Glucuronide, periplasmatic (CD6168_GLCt2pp)
   CD6168 Glucuronide [periplasm] + H+ [periplasm] → CD6168 Glucuronide [cytosol] + H+ [cytosol]

323. beta-glucuronidase reaction product export CD6168, periplasmatic (CD6168tepp)
   CD6168 [cytosol] → CD6168 [periplasm]

324. CD6168 diffusion extracellular to periplasm (CD6168tex)
   CD6168 [extracellular space] ⇌ CD6168 [periplasm]

325. L-cysteinylglycine diffusion extracellular to periplasm (CGLYtex)
   L-cysteinylglycine [extracellular space] ⇌ L-cysteinylglycine [periplasm]

326. L-cysteinylglycine transport via ABC system, periplasmatic (CGLYabcpp)
   ATP [cytosol] + L-cysteinylglycine [periplasm] + H2O [cytosol] → ADP [cytosol] + L-cysteinylglycine [cytosol] + H+ [cytosol] + phosphate [cytosol]

327. Chloramphenicol 3-Glucuronide diffusion extracellular to periplasm (CHLPHNCL_GLCtex)
   Chloramphenicol 3-Glucuronide [extracellular space] ⇌ Chloramphenicol 3-Glucuronide [periplasm]

328. Glucuronate transport in via proton symport Chloramphenicol 3-Glucuronide, periplasmatic (CHLPHNCL_GLCt2pp)
   Chloramphenicol 3-Glucuronide [periplasm] + H+ [periplasm] → Chloramphenicol 3-Glucuronide [cytosol] + H+ [cytosol]

329. beta-glucuronidase reaction product export Chloramphenicol, periplasmatic (CHLPHNCLtepp)
   Chloramphenicol [cytosol] → Chloramphenicol [periplasm]

330. Chloramphenicol diffusion extracellular to periplasm (CHLPHNCLtex)
   Chloramphenicol [extracellular space] ⇌ Chloramphenicol [periplasm]

331. Cholate diffusion extracellular to periplasm (CHOLATEtex)
   Cholate [extracellular space] ⇌ Cholate [periplasm]

332. Bile acid transport, cholate, periplasmatic (BIACt1pp)
   Cholate [periplasm] + H+ [periplasm] ⇌ Cholate [cytosol] + H+ [cytosol]

333. Choline diffusion extracellular to periplasm (CHOLtex)
   Choline [extracellular space] ⇌ Choline [periplasm]

334. choline transport via proton symport, reversible, periplasmatic (CHLt2rpp)
   Choline [periplasm] + H+ [periplasm] ⇌ Choline [cytosol] + H+ [cytosol]

335. Citrate diffusion extracellular to periplasm (CITtex)
   Citrate [extracellular space] ⇌ Citrate [periplasm]

336. Citrate transport via succinate antiport, periplasmatic (CITt7pp)
   Citrate [periplasm] + Succinate [cytosol] ⇌ Citrate [cytosol] + Succinate [periplasm]

337. succinate transport via proton symport (2 H), periplasmatic (SUCCt2_2pp)
   2 H+ [periplasm] + Succinate [periplasm] → 2 H+ [cytosol] + Succinate [cytosol]

338. Succinate transport via diffusion, periplasmatic (SUCCtpp)
   Succinate [cytosol] ⇌ Succinate [periplasm]

339. Succintate transport via proton symport (3 H), periplasmatic (SUCCt2_3pp)
   3 H+ [periplasm] + Succinate [periplasm] → 3 H+ [cytosol] + Succinate [cytosol]

340. Succinate diffusion extracellular to periplasm (SUCCtex)
   Succinate [extracellular space] ⇌ Succinate [periplasm]

341. iron (III) dicitrate transport via ABC system, periplasmatic (FEDCabcpp)
   ATP [cytosol] + 2 Citrate [periplasm] + Fe3+ [periplasm] + H2O [cytosol] → ADP [cytosol] + 2 Citrate [cytosol] + Fe3+ [cytosol] + H+ [cytosol] + phosphate [cytosol]

342. Carboxycelecoxib Glucuronide diffusion extracellular to periplasm (CLCXB_C_GLCtex)
   Carboxycelecoxib Glucuronide [extracellular space] ⇌ Carboxycelecoxib Glucuronide [periplasm]

343. Glucuronate transport in via proton symport Carboxycelecoxib Glucuronide, periplasmatic (CLCXB_C_GLCt2pp)
   Carboxycelecoxib Glucuronide [periplasm] + H+ [periplasm] → Carboxycelecoxib Glucuronide [cytosol] + H+ [cytosol]

344. beta-glucuronidase reaction product export Carboxycelecoxib, periplasmatic (CLCXB_Ctepp)
   Carboxycelecoxib [cytosol] → Carboxycelecoxib [periplasm]

345. Carboxycelecoxib diffusion extracellular to periplasm (CLCXB_Ctex)
   Carboxycelecoxib [extracellular space] ⇌ Carboxycelecoxib [periplasm]

346. Celecoxib Glucuronide diffusion extracellular to periplasm (CLCXB_GLCtex)
   Celecoxib Glucuronide [extracellular space] ⇌ Celecoxib Glucuronide [periplasm]

347. Glucuronate transport in via proton symport Celecoxib Glucuronide, periplasmatic (CLCXB_GLCt2pp)
   Celecoxib Glucuronide [periplasm] + H+ [periplasm] → Celecoxib Glucuronide [cytosol] + H+ [cytosol]

348. beta-glucuronidase reaction product export Celecoxib, periplasmatic (CLCXBtepp)
   Celecoxib [cytosol] → Celecoxib [periplasm]

349. Celecoxib diffusion extracellular to periplasm (CLCXBtex)
   Celecoxib [extracellular space] ⇌ Celecoxib [periplasm]

350. beta-glucuronidase reaction product export Clopidogrel Carboxylic Acid, periplasmatic (CLOBI_Ctepp)
   Clopidogrel Carboxylic Acid [cytosol] → Clopidogrel Carboxylic Acid [periplasm]

351. Clopidogrel Carboxylic Acid diffusion extracellular to periplasm (CLOBI_Ctex)
   Clopidogrel Carboxylic Acid [extracellular space] ⇌ Clopidogrel Carboxylic Acid [periplasm]

352. Clopidogrel Acyl-Beta-D-Glucuronide diffusion extracellular to periplasm (CLOBI_GLCtex)
   Clopidogrel Acyl-Beta-D-Glucuronide [extracellular space] ⇌ Clopidogrel Acyl-Beta-D-Glucuronide [periplasm]

353. Glucuronate transport in via proton symport Clopidogrel Acyl-Beta-D-Glucuronide, periplasmatic (CLOBI_GLCt2pp)
   Clopidogrel Acyl-Beta-D-Glucuronide [periplasm] + H+ [periplasm] → Clopidogrel Acyl-Beta-D-Glucuronide [cytosol] + H+ [cytosol]

354. Chloride diffusion extracellular to periplasm (CLtex)
   Chloride [extracellular space] ⇌ Chloride [periplasm]

355. Major Facilitator(MFS) TCDB:2.A.1.14.6, periplasmatic (r2137pp)
   Chloride [periplasm] ⇌ Chloride [cytosol]

356. carbon dioxide diffusion extracellular to periplasm (CO2tex)
   CO2 [extracellular space] ⇌ CO2 [periplasm]

357. CO2 Transporter via Diffusion, periplasmatic (CO2tpp)
   CO2 [periplasm] ⇌ CO2 [cytosol]

358. Co2+ diffusion extracellular to periplasm (COBALT2tex)
   Co2+ [extracellular space] ⇌ Co2+ [periplasm]

359. cobalt transport in/out via permease (no H+), periplasmatic (COBALTt5pp)
   Co2+ [cytosol] ⇌ Co2+ [periplasm]

360. L-Carnitine diffusion extracellular to periplasm (CRNtex)
   L-Carnitine [extracellular space] ⇌ L-Carnitine [periplasm]

361. Carnitine/butyrobetaine antiporter, periplasmatic (CRNt7pp)
   L-Carnitine [periplasm] + gamma-butyrobetaine [cytosol] ⇌ L-Carnitine [cytosol] + gamma-butyrobetaine [periplasm]

362. gamma-butyrobetaine diffusion extracellular to periplasm (GBBTNtex)
   gamma-butyrobetaine [extracellular space] ⇌ gamma-butyrobetaine [periplasm]

363. beta-glucuronidase reaction product export cerivastatin-M1, periplasmatic (CRVSM1tepp)
   cerivastatin-M1 [cytosol] → cerivastatin-M1 [periplasm]

364. cerivastatin-M1 diffusion extracellular to periplasm (CRVSM1tex)
   cerivastatin-M1 [extracellular space] ⇌ cerivastatin-M1 [periplasm]

365. beta-glucuronidase reaction product export cerivastatin-M23, periplasmatic (CRVSM23tepp)
   cerivastatin-M23 [cytosol] → cerivastatin-M23 [periplasm]

366. cerivastatin-M23 diffusion extracellular to periplasm (CRVSM23tex)
   cerivastatin-M23 [extracellular space] ⇌ cerivastatin-M23 [periplasm]

367. cytosine diffusion extracellular to periplasm (CSNtex)
   cytosine [extracellular space] ⇌ cytosine [periplasm]

368. cytosine transport in via proton symport, periplasmatic (CSNt2pp)
   cytosine [periplasm] + H+ [periplasm] → cytosine [cytosol] + H+ [cytosol]

369. crotonobetaine diffusion extracellular to periplasm (CTBTtex)
   crotonobetaine [extracellular space] ⇌ crotonobetaine [periplasm]

370. Crotonobetaine transport, periplasmatic (CTBTtpp)
   crotonobetaine [cytosol] → crotonobetaine [periplasm]

371. Cu2+ diffusion extracellular to periplasm (CU2tex)
   Cu2+ [extracellular space] ⇌ Cu2+ [periplasm]

372. Copper transport via ABC system, periplasmatic (Cuabcpp)
   ATP [cytosol] + Cu2+ [periplasm] + H2O [cytosol] → ADP [cytosol] + Cu2+ [cytosol] + H+ [cytosol] + phosphate [cytosol]

373. Copper export via ATPase, periplasmatic (Cut1pp)
   ATP [cytosol] + Cu2+ [cytosol] + H2O [cytosol] → ADP [cytosol] + Cu2+ [periplasm] + H+ [cytosol] + phosphate [cytosol]